One subsystem of iCre1355_mixo (FarukEfe/McMasterU-iGEM-2025-Modelling), a genome-scale metabolic model of Chlamydomonas reinhardtii: 11 reactions and 20 genes.

1. acetyl-CoA synthetase, EC 6.2.1.1
   Acetate + ATP + Coenzyme A -> Acetyl-CoA + AMP + Diphosphate  (cytosol)
   Genes: Cre01.g071662.t1.1

2. pyruvate synthase, EC 1.2.7.1, 1.2.7.11
   Coenzyme A + 2 Oxidized ferredoxin + Pyruvate + 3 H+ -> Acetyl-CoA + CO2 + 2 Reduced ferredoxin  (chloroplast)
   Genes: (Cre02.g095137.t1.1 or Cre02.g095137.t2.1) and (Cre16.g658400.t1.2 or Cre17.g700950.t1.2 or Cre03.g183850.t1.2 or Cre06.g306350.t1.2 or Cre07.g334800.t1.2 or Cre07.g334800.t2.1)

3. malate dehydrogenase, flagellar, EC 1.1.1.299, 1.1.1.37
   H+ + Nicotinamide adenine dinucleotide - reduced + Oxaloacetate <-> L-Malate + Nicotinamide adenine dinucleotide  (flagellum)
   Genes: Cre12.g483950.t1.2

4. malate dehydrogenase, chloroplast, EC 1.1.1.299, 1.1.1.37
   H+ + Nicotinamide adenine dinucleotide - reduced + Oxaloacetate <-> L-Malate + Nicotinamide adenine dinucleotide  (chloroplast)
   Genes: Cre03.g194850.t1.2 or Cre09.g410700.t1.2

5. malate dehydrogenase, mitochondrial, EC 1.1.1.299, 1.1.1.37
   H+ + Nicotinamide adenine dinucleotide - reduced + Oxaloacetate <-> L-Malate + Nicotinamide adenine dinucleotide  (mitochondria)
   Genes: Cre02.g145800.t1.2

6. fumarate hydratase, EC 4.2.1.2
   Fumarate + H2O <-> L-Malate  (mitochondria)
   Genes: Cre01.g020223.t1.1 or Cre06.g254400.t1.1

7. malate dehydrogenase (NAD)
   H+ + Nicotinamide adenine dinucleotide - reduced + Oxaloacetate <-> L-Malate + Nicotinamide adenine dinucleotide  (glyoxysome)
   Genes: Cre10.g423250.t1.2

8. Aconitate hydratase, mitochondrial, EC 4.2.1.3
   Citrate <-> Isocitrate  (mitochondria)
   Genes: Cre01.g042750.t1.2

9. isocitrate dehydrogenase (NADP)
   Isocitrate + Nicotinamide adenine dinucleotide phosphate <-> 2-Oxoglutarate + CO2 + Nicotinamide adenine dinucleotide phosphate - reduced  (cytosol)
   Genes: Cre04.g214500.t1.1

10. Isocitrate dehydrogenase (NADP+), reversible, EC 1.1.1.42
   Isocitrate + Nicotinamide adenine dinucleotide phosphate <-> 2-Oxoglutarate + CO2 + Nicotinamide adenine dinucleotide phosphate - reduced  (chloroplast)

11. succinyl-CoA ligase (ADP-forming), EC 6.2.1.5
   ATP + Coenzyme A + Succinate + H+ <-> ADP + Phosphate + Succinyl-CoA  (mitochondria)
   Genes: Cre17.g703700.t1.1 and Cre03.g193850.t1.2

Subsystem: CO2 fixation